A KEGG organism pathway
Organism: Yersinia pestis 91001 (biovar Microtus) (Prokaryotes > Bacteria > Enterobacteria > Yersinia)
The steps and any description are KEGG's general ones. This genome's genes are matched to them by orthology.

## Reaction sequence 1
1. alpha-D-Glucose => alpha-D-Glucose 6-phosphate. ATP + alpha-D-Glucose <=> ADP + alpha-D-Glucose 6-phosphate (R01786, EC 2.7.1.2). Catalysed by glucokinase: glk (YP_2602).
2. alpha-D-Glucose 6-phosphate <=> D-Fructose 6-phosphate (R13199, EC 5.3.1.9). Catalysed by glucose-6-phosphate isomerase: pgi (YP_3080).
3. D-Fructose 6-phosphate => D-Fructose 1,6-bisphosphate. ATP + D-Fructose 6-phosphate <=> ADP + D-Fructose 1,6-bisphosphate (R00756, EC 2.7.1.11). Catalysed by 6-phosphofructokinase 1: pfkA (YP_0080).
4. D-Fructose 1,6-bisphosphate <=> Glycerone phosphate + D-Glyceraldehyde 3-phosphate (R01068, EC 4.1.2.13). Catalysed by fructose-bisphosphate aldolase, class II: fbaA (YP_3520), fba (YP_3323).
5. Glycerone phosphate <=> D-Glyceraldehyde 3-phosphate. D-Glyceraldehyde 3-phosphate <=> Glycerone phosphate (R01015, EC 5.3.1.1). Catalysed by triosephosphate isomerase (TIM): tpiA (YP_0089).
6. D-Glyceraldehyde 3-phosphate <=> 3-Phospho-D-glyceroyl phosphate. D-Glyceraldehyde 3-phosphate + Orthophosphate + NAD+ <=> 3-Phospho-D-glyceroyl phosphate + NADH + H+ (R01061, EC 1.2.1.12). Catalysed by glyceraldehyde 3-phosphate dehydrogenase (phosphorylating): gapA (YP_1957).
7. 3-Phospho-D-glyceroyl phosphate <=> 3-Phospho-D-glycerate. ATP + 3-Phospho-D-glycerate <=> ADP + 3-Phospho-D-glyceroyl phosphate (R01512, EC 2.7.2.3). Catalysed by phosphoglycerate kinase: pgk (YP_3519).
8. 3-Phospho-D-glycerate <=> 2-Phospho-D-glycerate. 2-Phospho-D-glycerate <=> 3-Phospho-D-glycerate (R01518, EC 5.4.2.11, 5.4.2.12). Catalysed by 2,3-bisphosphoglycerate-dependent phosphoglycerate mutase: gpmA (YP_1025); 2,3-bisphosphoglycerate-independent phosphoglycerate mutase: gpmI (YP_0064); 2,3-bisphosphoglycerate-dependent phosphoglycerate mutase: gpmB (YP_3728).
9. 2-Phospho-D-glycerate <=> Phosphoenolpyruvate. 2-Phospho-D-glycerate <=> Phosphoenolpyruvate + H2O (R00658, EC 4.2.1.11). Catalysed by enolase 1/2/3: eno (YP_0310).
10. Phosphoenolpyruvate => Pyruvate. ATP + Pyruvate <=> ADP + Phosphoenolpyruvate (R00200, EC 2.7.1.40). Catalysed by pyruvate kinase: pykF (YP_2180), pykA (YP_1907).

## Reaction sequence 2
1. Oxaloacetate => Phosphoenolpyruvate. ATP + Oxaloacetate <=> ADP + Phosphoenolpyruvate + CO2 (R00341, EC 4.1.1.49). Catalysed by phosphoenolpyruvate carboxykinase (ATP): pckA (YP_0139).
2. Phosphoenolpyruvate <=> 2-Phospho-D-glycerate. Reaction R00658 (eno), as in step 9 of reaction sequence 1.
3. 2-Phospho-D-glycerate <=> 3-Phospho-D-glycerate. Reaction R01518 (gpmA, gpmI, gpmB), as in step 8 of reaction sequence 1.
4. 3-Phospho-D-glycerate <=> 3-Phospho-D-glyceroyl phosphate. Reaction R01512 (pgk), as in step 7 of reaction sequence 1.
5. 3-Phospho-D-glyceroyl phosphate <=> D-Glyceraldehyde 3-phosphate. Reaction R01061 (gapA), as in step 6 of reaction sequence 1.
6. D-Glyceraldehyde 3-phosphate <=> Glycerone phosphate. Reaction R01015 (tpiA), as in step 5 of reaction sequence 1.
7. Glycerone phosphate + D-Glyceraldehyde 3-phosphate <=> D-Fructose 1,6-bisphosphate. Reaction R01068 (fbaA, fba), as in step 4 of reaction sequence 1.
8. D-Fructose 1,6-bisphosphate => D-Fructose 6-phosphate. D-Fructose 1,6-bisphosphate + H2O <=> D-Fructose 6-phosphate + Orthophosphate (R00762, EC 3.1.3.11). Catalysed by fructose-1,6-bisphosphatase II: glpX (YP_0093); fructose-1,6-bisphosphatase I: fbp (YP_0563).

## Reaction sequence 3
1. Pyruvate + Thiamin diphosphate => 2-(alpha-Hydroxyethyl)thiamine diphosphate. Pyruvate + Thiamin diphosphate <=> 2-(alpha-Hydroxyethyl)thiamine diphosphate + CO2 (R00014, EC 1.2.4.1). Catalysed by pyruvate dehydrogenase E1 component: aceE (YP_0265).
2. 2-(alpha-Hydroxyethyl)thiamine diphosphate + Enzyme N6-(lipoyl)lysine <=> [Dihydrolipoyllysine-residue acetyltransferase] S-acetyldihydrolipoyllysine + Thiamin diphosphate (R03270, EC 1.2.4.1). Catalysed by pyruvate dehydrogenase E1 component: aceE.
3. [Dihydrolipoyllysine-residue acetyltransferase] S-acetyldihydrolipoyllysine <=> Acetyl-CoA + Enzyme N6-(dihydrolipoyl)lysine. Acetyl-CoA + Enzyme N6-(dihydrolipoyl)lysine <=> CoA + [Dihydrolipoyllysine-residue acetyltransferase] S-acetyldihydrolipoyllysine (R02569, EC 2.3.1.12). Catalysed by pyruvate dehydrogenase E2 component (dihydrolipoyllysine-residue acetyltransferase): aceF (YP_0266).
* Alternative to steps 1-3: Pyruvate => Acetyl-CoA. Pyruvate + CoA + NAD+ <=> Acetyl-CoA + CO2 + NADH + H+ (R00209, EC 1.2.1.104). Catalysed by pyruvate dehydrogenase E1 component: aceE; dihydrolipoyl dehydrogenase: lpd (YP_3131), lpdA (YP_0268); pyruvate dehydrogenase E2 component (dihydrolipoyllysine-residue acetyltransferase): aceF. Alternatively: 2 Reduced ferredoxin + Acetyl-CoA + CO2 + 2 H+ <=> 2 Oxidized ferredoxin + Pyruvate + CoA (R01196, EC 1.2.7.1). Catalysed by pyruvate-ferredoxin/flavodoxin oxidoreductase: nifJ (YP_2120). Alternatively: Pyruvate + CoA + Oxidized flavodoxin <=> Acetyl-CoA + CO2 + Reduced flavodoxin (R10866, EC 1.2.8.1). Catalysed by pyruvate-ferredoxin/flavodoxin oxidoreductase: nifJ.
4. Enzyme N6-(dihydrolipoyl)lysine <=> Enzyme N6-(lipoyl)lysine. Enzyme N6-(dihydrolipoyl)lysine + NAD+ <=> Enzyme N6-(lipoyl)lysine + NADH + H+ (R07618, EC 1.8.1.4). Catalysed by dihydrolipoyl dehydrogenase: lpd, lpdA.

## Further reactions
* beta-D-Glucose => beta-D-Glucose 6-phosphate. ATP + beta-D-Glucose <=> ADP + beta-D-Glucose 6-phosphate (R01600, EC 2.7.1.2). Catalysed by glucokinase: glk.
* alpha-D-Glucose 6-phosphate <=> beta-D-Glucose 6-phosphate (R02739, EC 5.1.3.15, 5.3.1.9). Catalysed by glucose-6-phosphate 1-epimerase: YP_1956; glucose-6-phosphate isomerase: pgi.
* alpha-D-Glucose 6-phosphate <=> beta-D-Fructose 6-phosphate (R02740, EC 5.3.1.9). Catalysed by glucose-6-phosphate isomerase: pgi.
* Pyruvate <=> Phosphoenolpyruvate. ATP + Pyruvate + H2O <=> AMP + Phosphoenolpyruvate + Orthophosphate (R00199, EC 2.7.9.2). Catalysed by pyruvate, water dikinase: ppsA (YP_2196).
* Acetate => Acetyl-CoA. ATP + Acetate + CoA <=> AMP + Diphosphate + Acetyl-CoA (R00235, EC 6.2.1.1). Catalysed by acetyl-CoA synthetase: acs (YP_0406).
* Ethanol <=> Acetaldehyde. Ethanol + NAD+ <=> Acetaldehyde + NADH + H+ (R00754, EC 1.1.1.1). Catalysed by S-(hydroxymethyl)glutathione dehydrogenase / alcohol dehydrogenase: adhC (YP_1392); acetaldehyde dehydrogenase / alcohol dehydrogenase: adhE (YP_1976).
* D-Glucose 1-phosphate => alpha-D-Glucose. D-Glucose 1-phosphate + H2O <=> alpha-D-Glucose + Orthophosphate (R00947, EC 3.1.3.10). Catalysed by glucose-1-phosphatase: YP_0028.
* D-Glucose 1-phosphate <=> alpha-D-Glucose 6-phosphate (R00959, EC 5.4.2.2). Catalysed by phosphoglucomutase: pgm (YP_2488).
* D-Glucose => alpha-D-Glucose 6-phosphate. Protein N(pi)-phospho-L-histidine + D-Glucose <=> Protein histidine + alpha-D-Glucose 6-phosphate (R02738, EC 2.7.1.199). Catalysed by sugar PTS system EIIA component: crr (YP_2620); glucose PTS system EIICB or EIICBA component: ptsG (YP_2246).
* Salicin => Salicin 6-phosphate. Protein N(pi)-phospho-L-histidine + Salicin <=> Protein histidine + Salicin 6-phosphate (R04394, EC 2.7.1.-). Catalysed by sugar PTS system EIIA component: crr.
* Salicin 6-phosphate => beta-D-Glucose 6-phosphate. Salicin 6-phosphate + H2O <=> Salicyl alcohol + beta-D-Glucose 6-phosphate (R05134, EC 3.2.1.86). Catalysed by 6-phospho-beta-glucosidase: bglA (YP_0886).
* Arbutin => Arbutin 6-phosphate. Protein N(pi)-phospho-L-histidine + Arbutin <=> Protein histidine + Arbutin 6-phosphate (R05132, EC 2.7.1.-). Catalysed by sugar PTS system EIIA component: crr.
* Arbutin 6-phosphate => beta-D-Glucose 6-phosphate. Arbutin 6-phosphate + H2O <=> Hydroquinone + beta-D-Glucose 6-phosphate (R05133, EC 3.2.1.86). Catalysed by 6-phospho-beta-glucosidase: bglA.

The pathway described above: Glycolysis / Gluconeogenesis - Yersinia pestis 91001 (biovar Microtus)
KEGG pathway ypm00010
Class: Metabolism > Carbohydrate metabolism

Glycolysis is the process of converting glucose into pyruvate and generating small amounts of ATP (energy) and NADH (reducing power). It is a central pathway that produces important precursor metabolites: six-carbon compounds of glucose-6P and fructose-6P and three-carbon compounds of glycerone-P, glyceraldehyde-3P, glycerate-3P, phosphoenolpyruvate, and pyruvate. Acetyl-CoA, another important precursor metabolite, is produced by oxidative decarboxylation of pyruvate. When the enzyme genes of this pathway are examined in completely sequenced genomes, the reaction steps of three-carbon compounds from glycerone-P to pyruvate form a conserved core module, which is found in almost all organisms and which sometimes contains operon structures in bacterial genomes. Gluconeogenesis is a synthesis pathway of glucose from noncarbohydrate precursors. It is essentially a reversal of glycolysis with minor variations of alternative paths.

## Modules complete in this genome
* Glycolysis, core module involving three-carbon compounds (M00002)
* Gluconeogenesis, oxaloacetate => fructose-6P (M00003)
* Glycolysis (Embden-Meyerhof pathway), glucose => pyruvate (M00001)
* Pyruvate oxidation, pyruvate => acetyl-CoA (M00307)
